Transport, extracellular in Saccharomyces cerevisiae
Subsystem of Lahtvee2016 - Automatically generated model for S. cerevisiae - temp36_2 (BioModels MODEL1511100026), a genome-scale metabolic model of Saccharomyces cerevisiae. It holds 91 reactions.

reaction | equation | compartment | EC | gene rule | PMID
ADY2_OLD: Acetate transporter | acetate [extracellular] + H(+) [extracellular] <-> acetate [cytosol] | several | - | - | -
r1366: General amino acid permease AGP1 | L-glutamate [extracellular] <-> L-glutamate [cytosol] | several | - | - | -
AGP1_10_OLD: General amino acid permease AGP1 | L-tyrosine [extracellular] + H(+) [extracellular] <-> L-tyrosine [cytosol] | several | - | - | -
AGP1_11_OLD: General amino acid permease AGP1 | L-valine [extracellular] + H(+) [extracellular] <-> L-valine [cytosol] | several | - | - | -
AGP1_12_OLD: General amino acid permease AGP1 | L-serine [extracellular] + H(+) [extracellular] <-> L-serine [cytosol] | several | - | - | -
AGP1_13_OLD: General amino acid permease AGP1 | L-threonine [extracellular] + H(+) [extracellular] <-> L-threonine [cytosol] | several | - | - | -
AGP1_2_OLD: General amino acid permease AGP1 | L-alanine [extracellular] + H(+) [extracellular] <-> L-alanine [cytosol] | several | - | - | -
AGP1_3_OLD: General amino acid permease AGP1 | L-asparagine [extracellular] + H(+) [extracellular] <-> L-asparagine [cytosol] | several | - | - | -
AGP1_4_OLD: General amino acid permease AGP1 | L-glutamine [extracellular] + H(+) [extracellular] <-> L-glutamine [cytosol] | several | - | - | -
AGP1_5_OLD: General amino acid permease AGP1 | L-histidine [extracellular] + H(+) [extracellular] <-> L-histidine [cytosol] | several | - | - | -
AGP1_6_OLD: General amino acid permease AGP1 | L-isoleucine [extracellular] + H(+) [extracellular] <-> L-isoleucine [cytosol] | several | - | - | -
AGP1_7_OLD: General amino acid permease AGP1 | L-leucine [extracellular] + H(+) [extracellular] <-> L-leucine [cytosol] | several | - | - | -
AGP1_8_OLD: General amino acid permease AGP1 | L-methionine [extracellular] + H(+) [extracellular] <-> L-methionine [cytosol] | several | - | - | -
AGP1_9_OLD: General amino acid permease AGP1 | L-phenylalanine [extracellular] + H(+) [extracellular] <-> L-phenylalanine [cytosol] | several | - | - | -
AGP3_2_OLD: General amino acid permease AGP3 | L-aspartate [extracellular] + H(+) [extracellular] <-> L-aspartate [cytosol] | several | - | - | -
ALP1_OLD: Basic amino-acid permease | L-arginine [extracellular] + H(+) [extracellular] <-> L-arginine [cytosol] | several | - | - | -
BAP2_1_OLD: Leu/Val/Ile amino-acid permease | L-cysteine [extracellular] + H(+) [extracellular] <-> L-cysteine [cytosol] | several | - | - | -
BAP2_6_OLD: Leu/Val/Ile amino-acid permease | L-tryptophan [extracellular] + H(+) [extracellular] <-> L-tryptophan [cytosol] | several | - | - | -
CAN1_2_OLD: Arginine permease | L-ornithine [extracellular] + H(+) [extracellular] <-> L-ornithine [cytosol] | several | - | - | -
DIP5_5_OLD: Dicarboxylic amino acid permease | glycine [extracellular] + H(+) [extracellular] <-> glycine [cytosol] | several | - | - | -
FCY2_1_OLD: Purine-cytosine permease FCY2 | cytosine [extracellular] + H(+) [extracellular] -> cytosine [cytosol] | several | - | - | -
FCY2_2_OLD: Purine-cytosine permease FCY2 | adenine [extracellular] + H(+) [extracellular] -> adenine [cytosol] | several | - | - | -
FCY2_3_OLD: Purine-cytosine permease FCY2 | guanine [extracellular] + H(+) [extracellular] <-> guanine [cytosol] | several | - | - | -
FEN2_OLD: Pantothenate transporter FEN2 | (R)-pantothenate [extracellular] + H(+) [extracellular] <-> (R)-pantothenate [cytosol] | several | - | - | -
r1344: Glycerol uptake/efflux facilitator protein | glycerol [extracellular] <-> glycerol [cytosol] | several | - | - | -
FUI1_1_OLD: Uridine permease | uridine [extracellular] + H(+) [extracellular] -> uridine [cytosol] | several | - | - | -
r0001: Galactose transporter | alpha-D-glucose [extracellular] -> alpha-D-glucose [cytosol] | several | - | - | -
GAL2_2_OLD: Galactose transporter | D-galactose [extracellular] -> D-galactose [cytosol] | several | - | - | -
GAP1_14_OLD: General amino-acid permease GAP1 | L-proline [extracellular] + H(+) [extracellular] <-> L-proline [cytosol] | several | - | - | -
GAP1_20_OLD: General amino-acid permease GAP1 | L-lysine [extracellular] + H(+) [extracellular] <-> L-lysine [cytosol] | several | - | - | -
HNM1_OLD: Choline transport protein | choline [extracellular] + H(+) [extracellular] -> choline [cytosol] | several | - | - | -
HXT1_2_OLD: Low-affinity glucose transporter HXT1 | D-fructose [extracellular] -> D-fructose [cytosol] | several | - | - | -
HXT1_3_OLD: Low-affinity glucose transporter HXT1 | alpha-D-mannose [extracellular] -> alpha-D-mannose [cytosol] | several | - | - | -
ITR1_OLD: Myo-inositol transporter 1 | myo-inositol [extracellular] + H(+) [extracellular] -> myo-inositol [cytosol] | several | - | - | -
JEN1_1_OLD: Carboxylic acid transporter protein homolog | (R)-lactate [extracellular] + H(+) [extracellular] <-> (R)-lactate [cytosol] | several | - | - | -
JEN1_2_OLD: Carboxylic acid transporter protein homolog | pyruvate [extracellular] + H(+) [extracellular] <-> pyruvate [cytosol] | several | - | - | -
MAL11_OLD: General alpha-glucoside permease | maltose [extracellular] + H(+) [extracellular] -> maltose [cytosol] | several | - | - | -
MAL31_OLD: Maltose permease MAL31 | malate [extracellular] + H(+) [extracellular] <-> malate [cytosol] | several | - | - | -
U155__OLD: a-ketoglutarate/malate translocator, extracellular | malate [extracellular] + 2-oxoglutarate [cytosol] <-> malate [cytosol] + 2-oxoglutarate [extracellular] | several | - | - | -
U213__OLD: Transport of a-ketoglutarate, extracellular | 2-oxoglutarate [extracellular] + H(+) [extracellular] <-> 2-oxoglutarate [cytosol] | several | - | - | -
r1317: Ammonium transporter MEP1 | NH3 [extracellular] <-> NH3 [cytosol] | several | - | - | -
PHO84_OLD: Inorganic phosphate transporter | phosphate [extracellular] + H(+) [extracellular] <-> phosphate [cytosol] | several | - | - | -
PMA1_OLD: Plasma membrane ATPase 1 | ATP [cytosol] + H2O [cytosol] -> ADP [cytosol] + phosphate [cytosol] + H(+) [extracellular] | several | 3.6.3.6 | - | -
PUT4_4_OLD: Proline-specific permease | gamma-aminobutyrate [extracellular] + H(+) [extracellular] -> gamma-aminobutyrate [cytosol] | several | - | - | -
SAM3_OLD: S-adenosylmethionine permease SAM3 | S-adenosyl-L-methionine [extracellular] + H(+) [extracellular] -> S-adenosyl-L-methionine [cytosol] | several | - | - | -
SUL1_OLD: Sulfate permease 1 | sulfate [extracellular] -> sulfate [cytosol] | several | - | - | -
U164__OLD: Transport of melibiose, extracellular | melibiose [extracellular] + H(+) [extracellular] -> melibiose [cytosol] | several | - | - | -
U167__OLD: Transport of ribose, extracellular | D-ribose [extracellular] + H(+) [extracellular] -> D-ribose [cytosol] | several | - | - | -
U168__OLD: Transport of trehalose, extracellular | alpha,alpha-trehalose [extracellular] + H(+) [extracellular] -> alpha,alpha-trehalose [cytosol] | several | - | - | -
r1338: Transport of D-xylose, extracellular | D-xylose [extracellular] <-> D-xylose [cytosol] | several | - | - | -
U171__OLD: Transport of putrescine, extracellular | putrescine [extracellular] + H(+) [extracellular] -> putrescine [cytosol] | several | - | - | -
U172__OLD: Transport of spermidine, extracellular | spermidine [extracellular] + H(+) [extracellular] -> spermidine [cytosol] | several | - | - | -
U174__OLD: Transport of adenosine, extracellular | adenosine [extracellular] + H(+) [extracellular] -> adenosine [cytosol] | several | - | - | -
U175__OLD: Transport of guanosine, extracellular | guanosine [extracellular] + H(+) [extracellular] -> guanosine [cytosol] | several | - | - | -
U176__OLD: Transport of cytidine, extracellular | cytidine [extracellular] + H(+) [extracellular] -> cytidine [cytosol] | several | - | - | -
U177__OLD: Transport of inosine, extracellular | inosine [extracellular] + H(+) [extracellular] -> inosine [cytosol] | several | - | - | -
U178__OLD: Transport of xanthosine, extracellular | xanthosine [extracellular] + H(+) [extracellular] -> xanthosine [cytosol] | several | - | - | -
U179__OLD: Transport of thymidine, extracellular | thymidine [extracellular] + H(+) [extracellular] -> thymidine [cytosol] | several | - | - | -
U180__OLD: Transport of deoxyinosine, extracellular | deoxyinosine [extracellular] + H(+) [extracellular] -> deoxyinosine [cytosol] | several | - | - | -
U181__OLD: Transport of deoxyguanosine, extracellular | deoxyguanosine [extracellular] + H(+) [extracellular] -> deoxyguanosine [cytosol] | several | - | - | -
U182__OLD: Transport of deoxyadenosine, extracellular | deoxyadenosine [extracellular] + H(+) [extracellular] -> deoxyadenosine [cytosol] | several | - | - | -
U183__OLD: Transport of deoxycytidine, extracellular | deoxycytidine [extracellular] + H(+) [extracellular] -> deoxycytidine [cytosol] | several | - | - | -
U184__OLD: Transport of deoxyuridine, extracellular | deoxyuridine [extracellular] + H(+) [extracellular] -> deoxyuridine [cytosol] | several | - | - | -
U201__OLD: Transport of hypoxanthine, extracellular | hypoxanthine [extracellular] + H(+) [extracellular] <-> hypoxanthine [cytosol] | several | - | - | -
r1415: Transport of xanthine, extracellular | xanthine [extracellular] <-> xanthine [cytosol] | several | - | - | -
r1427: Transport of formate, extracellular | formate [extracellular] <-> formate [cytosol] | several | - | - | -
r1426: Transport of ethanol, extracellular | ethanol [extracellular] <-> ethanol [cytosol] | several | - | - | -
U205__OLD: Transport of succinate, extracellular | succinate [extracellular] + H(+) [extracellular] <-> succinate [cytosol] | several | - | - | -
U206__OLD: Transport of citrate, extracellular | citrate [extracellular] + H(+) [extracellular] <-> citrate [cytosol] | several | - | - | -
U207__OLD: Transport of dicarboxylates, extracellular | fumarate [extracellular] + H(+) [extracellular] <-> fumarate [cytosol] | several | - | - | -
U208__OLD: Transport of fatty acids, extracellular | myristic acid [extracellular] -> myristic acid [cytosol] | several | - | - | -
U2081__OLD: Transport of fatty acids, extracellular | tetradecanoyl-9-ene acid [extracellular] -> tetradecanoyl-9-ene acid [cytosol] | several | - | - | -
U209__OLD: Transport of fatty acids, extracellular | palmitic acid [extracellular] -> palmitic acid [cytosol] | several | - | - | -
U210__OLD: Transport of fatty acids, extracellular | hexadecanoyl-9-ene acid [extracellular] -> hexadecanoyl-9-ene acid [cytosol] | several | - | - | -
U211__OLD: Transport of fatty acids, extracellular | stearic acid [extracellular] -> stearic acid [cytosol] | several | - | - | -
U212__OLD: Transport of fatty acids, extracellular | octadecanoyl-9-ene acid [extracellular] -> oleic acid [cytosol] | several | - | - | -
U214__OLD: ATP drain flux for constant maintanence requirements | ATP + H2O -> ADP + phosphate | cytosol | - | - | -
U216__OLD: Transport of acetaldehyde, extracellular | acetaldehyde [extracellular] <-> acetaldehyde [cytosol] | several | - | - | -
U218__OLD: Transport of adenosine 3',5'-bisphosphate, extracellular | adenosine 3',5'-bisphosphate [extracellular] <-> adenosine 3',5'-bisphosphate [cytosol] | several | - | - | -
U219__OLD: Transport of dTTP, extracellular | dTTP [extracellular] <-> dTTP [cytosol] | several | - | - | -
U220__OLD: Transport of thymine, extracellular | thymine [extracellular] <-> thymine [cytosol] + H(+) [extracellular] | several | - | - | -
U221__OLD: Transport of D-glucosamine 6-phosphate, extracellular | D-glucosamine 6-phosphate [extracellular] <-> D-glucosamine 6-phosphate [cytosol] | several | - | - | -
U222__OLD: Transport of 8-amino-7-oxononanoate, extracellular | 8-amino-7-oxononanoate [extracellular] + H(+) [extracellular] <-> 8-amino-7-oxononanoate [cytosol] | several | - | - | -
U223__OLD: Transport of 7,8-diaminononanoate, extracellular | 7,8-diaminononanoate [extracellular] + H(+) [extracellular] <-> 7,8-diaminononanoate [cytosol] | several | - | - | -
r1441: Transport of oxygen, extracellular | O2 [extracellular] <-> O2 [cytosol] | several | - | - | -
r1424: Transport of carbon dioxide, extracellular | CO2 [extracellular] <-> CO2 [cytosol] | several | - | - | -
Uc12__OLD: Fatty acid permease | lauric acid [extracellular] -> lauric acid [cytosol] | several | - | - | -
VHT1_OLD: H(+)/biotin symporter | biotin [extracellular] + H(+) [extracellular] <-> biotin [cytosol] | several | - | - | -
r1428: Transport of H2O, extracellular | H2O [extracellular] <-> H2O [cytosol] | several | - | - | -
THI7_OLD: Thiamine transporter | thiamin [extracellular] + H(+) [extracellular] -> thiamin [cytosol] | several | - | - | -
U229__OLD: Transport of riboflavin, extracellular | riboflavin [extracellular] + H(+) [extracellular] -> riboflavin [cytosol] | several | - | - | -